One subsystem of ecoli_k12-draft (kshitijtandon/fisabio-gapseq-workshop), a genome-scale metabolic model of an organism or community that the file does not name: 52 reactions and 12 genes.

1. Dodecanoyl-[acyl-carrier protein]:malonyl-CoA C-acyltransferase(decarboxylating, oxoacyl- and enoyl-reducing), EC 1.3.1.9
   H+ + NADH + (2E)-Dodecenoyl-[acp] -> NAD + Dodecanoyl-ACP  (cytosol)
   Genes: NP_414579.4 or NP_416216.5 or NP_416319.1 or NP_415804.1

2. dodecanoyl-[acyl-carrier-protein]:malonyl-[acyl-carrier-protein] C-acyltransferase (decarboxylating), EC 2.3.1.180
   H+ + Dodecanoyl-ACP + Malonyl-acyl-carrierprotein- -> CO2 + 3-oxotetradecanoyl-acp + ACP  (cytosol)
   Genes: NP_414579.4 or NP_416216.5 or NP_416319.1 or NP_415609.1 or NP_415613.1 or NP_416826.1

3. (3R)-3-Hydroxytetradecanoyl-[acyl-carrier-protein]:NADP+ oxidoreductase, EC 1.1.1.100
   NADP + HMA <-> H+ + NADPH + 3-oxotetradecanoyl-acp  (cytosol)
   Genes: NP_414579.4 or NP_416216.5 or NP_416319.1 or NP_415611.1

4. Dodecanoyl-[acyl-carrier-protein] hydrolase, EC 3.1.2.14
   H2O + Dodecanoyl-ACP -> H+ + ACP + ddca  (cytosol)
   Genes: NP_415027.1 or NP_417926.1

5. (3R)-3-Hydroxybutanoyl-[acyl-carrier-protein] hydro-lyase, EC 4.2.1.59, 4.2.1.58, 4.2.1.60, 4.2.1.61
   (R)-3-Hydroxybutanoyl-[acyl-carrier protein] -> H2O + But-2-enoyl-[acyl-carrier protein]  (cytosol)
   Genes: NP_414722.1 or NP_415474.1

6. Butyryl-[acyl-carrier protein]:malonyl-CoA C-acyltransferase(decarboxylating, oxoacyl- and enoyl-reducing), EC 1.3.1.9
   H+ + NADH + But-2-enoyl-[acyl-carrier protein] -> NAD + Butyryl-ACP  (cytosol)
   Genes: NP_414579.4 or NP_416216.5 or NP_416319.1 or NP_415804.1

7. butyryl-[acyl-carrier protein]:malonyl-[acyl-carrier-protein] C-acyltransferase (decarboxylating), EC 2.3.1.180
   H+ + Butyryl-ACP + Malonyl-acyl-carrierprotein- -> CO2 + 3-Oxohexanoyl-[acp] + ACP  (cytosol)
   Genes: NP_414579.4 or NP_416216.5 or NP_416319.1 or NP_415609.1 or NP_415613.1 or NP_416826.1

8. (3R)-3-Hydroxyhexanoyl-[acyl-carrier-protein]:NADP+ oxidoreductase, EC 1.1.1.100
   NADP + D-3-Hydroxyhexanoyl-[acp] <-> H+ + NADPH + 3-Oxohexanoyl-[acp]  (cytosol)
   Genes: NP_414579.4 or NP_416216.5 or NP_416319.1 or NP_415611.1

9. 3-hydroxyacyl-[acyl-carrier-protein] dehydratase (n-C4:0), EC 4.2.1.59, 4.2.1.58, 4.2.1.60, 4.2.1.61
   (R)-3-Hydroxyacyl-[acyl-carrier protein] <-> H2O + But-2-enoyl-[acyl-carrier protein]  (cytosol)
   Genes: NP_414722.1 or NP_415474.1

10. (3R)-3-Hydroxybutanoyl-[acyl-carrier-protein] hydro-lyase, EC 4.2.1.59, 4.2.1.58, 4.2.1.60, 4.2.1.61
   D-3-Hydroxyhexanoyl-[acp] <-> H2O + (2E)-Hexenoyl-[acp]  (cytosol)
   Genes: NP_414579.4 or NP_416216.5 or NP_416319.1 or NP_414722.1 or NP_415474.1

11. Hexanoyl-[acyl-carrier protein]:malonyl-CoA C-acyltransferase(decarboxylating, oxoacyl- and enoyl-reducing), EC 1.3.1.9
   H+ + NADH + (2E)-Hexenoyl-[acp] -> NAD + Hexanoyl-ACP  (cytosol)
   Genes: NP_414579.4 or NP_416216.5 or NP_416319.1 or NP_415804.1

12. hexanoyl-[acyl-carrier protein]:malonyl-[acyl-carrier-protein] C-acyltransferase (decarboxylating), EC 2.3.1.180
   H+ + Hexanoyl-ACP + Malonyl-acyl-carrierprotein- -> CO2 + 3-oxooctanoyl-acp + ACP  (cytosol)
   Genes: NP_414579.4 or NP_416216.5 or NP_416319.1 or NP_415609.1 or NP_415613.1 or NP_416826.1

13. (3R)-3-Hydroxyoctanoyl-[acyl-carrier-protein]:NADP+ oxidoreductase, EC 1.1.1.100
   NADP + (R)-3-Hydroxyoctanoyl-[acyl-carrier protein] <-> H+ + NADPH + 3-oxooctanoyl-acp  (cytosol)
   Genes: NP_414579.4 or NP_416216.5 or NP_416319.1 or NP_415611.1

14. (3R)-3-Hydroxypalmitoyl-[acyl-carrier-protein] hydro-lyase, EC 4.2.1.59, 4.2.1.58, 4.2.1.60, 4.2.1.61
   R-3-hydroxypalmitoyl-acyl-carrierprotein- <-> H2O + (2E)-Hexadecenoyl-[acp]  (cytosol)
   Genes: NP_414579.4 or NP_416216.5 or NP_416319.1 or NP_414722.1 or NP_415474.1

15. Hexadecanoyl-[acyl-carrier protein]:malonyl-CoA C-acyltransferase(decarboxylating, oxoacyl- and enoyl-reducing), EC 1.3.1.9
   H+ + NADH + (2E)-Hexadecenoyl-[acp] -> NAD + hexadecanoyl-acp  (cytosol)
   Genes: NP_414579.4 or NP_416216.5 or NP_416319.1 or NP_415804.1

16. trans hexadecenoyl-[acp] reductase, EC 1.3.1.9
   H+ + NADH + (2E)-Hexadecenoyl-[acp] -> NAD + Palmitoyl-ACP  (cytosol)
   Genes: NP_415804.1

17. (3R)-3-Hydroxybutanoyl-[acyl-carrier-protein] hydro-lyase, EC 4.2.1.59, 4.2.1.58, 4.2.1.60, 4.2.1.61
   (R)-3-Hydroxyoctanoyl-[acyl-carrier protein] -> H2O + (2E)-Octenoyl-[acp]  (cytosol)
   Genes: NP_414579.4 or NP_416216.5 or NP_416319.1 or NP_414722.1 or NP_415474.1

18. Octanoyl-[acyl-carrier protein]:malonyl-CoA C-acyltransferase(decarboxylating, oxoacyl- and enoyl-reducing), EC 1.3.1.9
   H+ + NADH + (2E)-Octenoyl-[acp] -> NAD + Octanoyl-ACP  (cytosol)
   Genes: NP_414579.4 or NP_416216.5 or NP_416319.1 or NP_415804.1

19. Octanoyl-[acyl-carrier protein]:malonyl-[acyl-carrier-protein] C-acyltransferase (decarboxylating), EC 2.3.1.180
   H+ + Octanoyl-ACP + Malonyl-acyl-carrierprotein- -> CO2 + 3-oxodecanoyl-acp + ACP  (cytosol)
   Genes: NP_414579.4 or NP_416216.5 or NP_416319.1 or NP_415609.1 or NP_415613.1 or NP_416826.1

20. (3R)-3-Hydroxydecanoyl-[acyl-carrier-protein]:NADP+ oxidoreductase, EC 1.1.1.100
   H+ + NADPH + 3-oxodecanoyl-acp -> NADP + (R)-3-Hydroxydecanoyl-[acyl-carrier protein]  (cytosol)
   Genes: NP_414579.4 or NP_416216.5 or NP_416319.1 or NP_415611.1

21. (3R)-3-Hydroxybutanoyl-[acyl-carrier-protein] hydro-lyase, EC 4.2.1.59, 4.2.1.58, 4.2.1.60, 4.2.1.61
   (R)-3-Hydroxydecanoyl-[acyl-carrier protein] <-> H2O + (2E)-Decenoyl-[acp]  (cytosol)
   Genes: NP_414579.4 or NP_416216.5 or NP_416319.1 or NP_414722.1 or NP_415474.1

22. Decanoyl-[acyl-carrier protein]:malonyl-CoA C-acyltransferase(decarboxylating, oxoacyl- and enoyl-reducing), EC 1.3.1.9
   H+ + NADH + (2E)-Decenoyl-[acp] -> NAD + Decanoyl-ACP  (cytosol)
   Genes: NP_414579.4 or NP_416216.5 or NP_416319.1 or NP_415804.1

23. Decanoyl-[acyl-carrier protein]:malonyl-[acyl-carrier-protein] C-acyltransferase (decarboxylating), EC 2.3.1.180
   H+ + Decanoyl-ACP + Malonyl-acyl-carrierprotein- -> CO2 + 3-oxododecanoyl-acp + ACP  (cytosol)
   Genes: NP_414579.4 or NP_416216.5 or NP_416319.1 or NP_415609.1 or NP_415613.1 or NP_416826.1

24. (3R)-3-Hydroxydodecanoyl-[acyl-carrier-protein]:NADP+ oxidoreductase, EC 1.1.1.100
   NADP + D-3-Hydroxydodecanoyl-[acp] <-> H+ + NADPH + 3-oxododecanoyl-acp  (cytosol)
   Genes: NP_414579.4 or NP_416216.5 or NP_416319.1 or NP_415611.1

25. fatty-acyl-ACP hydrolase, EC 3.1.2.14
   H2O + Decanoyl-ACP -> H+ + ACP + Decanoate  (cytosol)
   Genes: NP_415027.1

26. fatty-acyl-ACP hydrolase, EC 3.1.2.14
   H2O + Octanoyl-ACP -> H+ + ACP + octanoate  (cytosol)
   Genes: NP_415027.1

27. (3R)-3-Hydroxypalmitoyl-[acyl-carrier-protein] hydro-lyase, EC 4.2.1.59, 4.2.1.58, 4.2.1.60, 4.2.1.61
   HMA <-> H2O + (2E)-Tetradecenoyl-[acp]  (cytosol)
   Genes: NP_414579.4 or NP_416216.5 or NP_416319.1 or NP_414722.1 or NP_415474.1

28. Tetradecanoyl-[acyl-carrier protein]:malonyl-CoA C-acyltransferase(decarboxylating, oxoacyl- and enoyl-reducing), EC 1.3.1.9
   H+ + NADH + (2E)-Tetradecenoyl-[acp] -> NAD + Myristoyl-ACP  (cytosol)
   Genes: NP_414579.4 or NP_416216.5 or NP_416319.1 or NP_415804.1

29. Tetradecanoyl-[acyl-carrier protein]:malonyl-[acyl-carrier-protein] C-acyltransferase (decarboxylating), EC 2.3.1.180
   H+ + Myristoyl-ACP + Malonyl-acyl-carrierprotein- -> CO2 + 3-oxohexadecanoyl-acp + ACP  (cytosol)
   Genes: NP_414579.4 or NP_416216.5 or NP_416319.1 or NP_415609.1 or NP_415613.1 or NP_416826.1

30. (3R)-3-Hydroxypalmitoyl-[acyl-carrier-protein]:NADP+ oxidoreductase, EC 1.1.1.100
   NADP + R-3-hydroxypalmitoyl-acyl-carrierprotein- <-> H+ + NADPH + 3-oxohexadecanoyl-acp  (cytosol)
   Genes: NP_414579.4 or NP_416216.5 or NP_416319.1 or NP_415611.1

31. fatty-acyl-ACP hydrolase, EC 3.1.2.14
   H2O + Myristoyl-ACP -> H+ + ACP + Myristic acid  (cytosol)
   Genes: NP_415027.1

32. (3R)-3-Hydroxybutanoyl-[acyl-carrier protein]:NADP+ oxidoreductase, EC 1.1.1.100
   NADP + (R)-3-Hydroxybutanoyl-[acyl-carrier protein] <-> H+ + NADPH + Acetoacetyl-ACP  (cytosol)
   Genes: NP_414579.4 or NP_416216.5 or NP_416319.1 or NP_415611.1

33. Acyl-[acyl-carrier-protein]:malonyl-[acyl-carrier-protein] C-acyltransferase (decarboxylating), EC 2.3.1.180
   H+ + Malonyl-acyl-carrierprotein- + Acetyl-ACP -> CO2 + Acetoacetyl-ACP + ACP  (cytosol)
   Genes: NP_414579.4 or NP_416216.5 or NP_416319.1 or NP_415609.1 or NP_415613.1 or NP_416826.1

34. acyl-[acyl-carrier-protein]:NAD+ oxidoreductase, EC 1.3.1.9
   H+ + NADH + trans-2,3-Dehydroacyl-[acyl-carrier protein] -> NAD + Acyl-[acyl-carrier protein]  (cytosol)
   Genes: NP_415804.1

35. (3R)-3-Hydroxypalmitoyl-[acyl-carrier protein] hydro-lyase, EC 4.2.1.59, 4.2.1.58, 4.2.1.60, 4.2.1.61
   R-3-hydroxypalmitoyl-acyl-carrierprotein- <-> H2O + 2-Hexadecenoyl-[acyl-carrier protein]  (cytosol)
   Genes: NP_414722.1 or NP_415474.1

36. rxn07579, EC 1.3.1.9
   H+ + NADH + (2E)-Octadecenoyl-[acp] -> NAD + Stearoyl-[acyl-carrier protein]  (cytosol)
   Genes: NP_415804.1

37. RXN-9548, EC 3.1.2.14
   H2O + Stearoyl-[acyl-carrier protein] -> H+ + ACP + ocdca  (cytosol)
   Genes: NP_415027.1

38. 3-oxoacyl-[acyl-carrier-protein] reductase (n-C12:1), EC 1.1.1.100
   H+ + NADPH + 3-oxo-cis-dodec-5-enoyl-[acyl-carrier protein] <-> NADP + (R)-3-hydroxy-cis-dodec-5-enoyl-[acyl-carrier protein]  (cytosol)
   Genes: NP_415611.1

39. 3-hydroxyacyl-[acyl-carrier-protein] dehydratase (n-C12:1), EC 4.2.1.59, 4.2.1.58, 4.2.1.60, 4.2.1.61
   (R)-3-hydroxy-cis-dodec-5-enoyl-[acyl-carrier protein] -> H2O + trans-3-cis-5-dodecenoyl-[acyl-carrier protein]  (cytosol)
   Genes: NP_414722.1 or NP_415474.1

40. enoyl-[acyl-carrier-protein] reductase (NADH) (n-C12:1), EC 1.3.1.9
   H+ + NADH + trans-3-cis-5-dodecenoyl-[acyl-carrier protein] <-> NAD + cis-dodec-5-enoyl-[acyl-carrier protein]  (cytosol)
   Genes: NP_415804.1

41. 3-oxoacyl-[acyl-carrier-protein] reductase (n-C14:1), EC 1.1.1.100
   H+ + NADPH + 3-oxo-cis-myristol-7-eoyl-[acyl-carrier protein] <-> NADP + (R)-3-hydroxy-cis-myristol-7-eoyl-[acyl-carrier protein]  (cytosol)
   Genes: NP_415611.1

42. 3-hydroxyacyl-[acyl-carrier-protein] dehydratase (n-C14:1), EC 4.2.1.59, 4.2.1.58, 4.2.1.60, 4.2.1.61
   (R)-3-hydroxy-cis-myristol-7-eoyl-[acyl-carrier protein] -> H2O + trans-3-cis-7-myristoleoyl-[acyl-carrier protein]  (cytosol)
   Genes: NP_414722.1 or NP_415474.1

43. enoyl-[acyl-carrier-protein] reductase (NADH) (n-C14:1), EC 1.3.1.9
   H+ + NADH + trans-3-cis-7-myristoleoyl-[acyl-carrier protein] <-> NAD + Tetradecenoyl-ACP  (cytosol)
   Genes: NP_415804.1

44. 3-oxoacyl-[acyl-carrier-protein] reductase (n-C16:1), EC 1.1.1.100
   H+ + NADPH + 3-oxo-cis-palm-9-eoyl-[acyl-carrier protein] <-> NADP + (R)-3-hydroxy-cis-palm-9-eoyl-[acyl-carrier protein]  (cytosol)
   Genes: NP_415611.1

45. 3-hydroxyacyl-[acyl-carrier-protein] dehydratase (n-C16:1), EC 4.2.1.59, 4.2.1.58, 4.2.1.60, 4.2.1.61
   (R)-3-hydroxy-cis-palm-9-eoyl-[acyl-carrier protein] -> H2O + trans-3-cis-9-palmitoleoyl-[acyl-carrier protein]  (cytosol)
   Genes: NP_414722.1 or NP_415474.1

46. enoyl-[acyl-carrier-protein] reductase (NADH) (n-C16:1), EC 1.3.1.9
   H+ + NADH + trans-3-cis-9-palmitoleoyl-[acyl-carrier protein] <-> NAD + Hexadecenoyl-ACP  (cytosol)
   Genes: NP_415804.1

47. 3-oxoacyl-[acyl-carrier-protein] reductase (n-C18:0), EC 1.1.1.100
   H+ + NADPH + 3-Oxooctadecanoyl-[acyl-carrier protein] <-> NADP + R-3-Hydroxyoctadecanoyl-acyl-carrierprotein-  (cytosol)
   Genes: NP_415611.1

48. 3-hydroxyacyl-[acyl-carrier-protein] dehydratase (n-C18:0), EC 4.2.1.59, 4.2.1.58, 4.2.1.60, 4.2.1.61
   R-3-Hydroxyoctadecanoyl-acyl-carrierprotein- -> H2O + trans-octadec-2-enoyl-[acyl-carrier protein]  (cytosol)
   Genes: NP_414722.1 or NP_415474.1

49. 3-oxoacyl-[acyl-carrier-protein] reductase (n-C18:1), EC 1.1.1.100
   H+ + NADPH + 3-oxo-cis-vacc-11-enoyl-[acyl-carrier protein] <-> NADP + (R)-3-hydroxy-cis-vacc-11-enoyl-[acyl-carrier protein]  (cytosol)
   Genes: NP_415611.1

50. 3-hydroxyacyl-[acyl-carrier-protein] dehydratase (n-C18:1), EC 4.2.1.59, 4.2.1.58, 4.2.1.60, 4.2.1.61
   (R)-3-hydroxy-cis-vacc-11-enoyl-[acyl-carrier protein] -> H2O + trans-3-cis-11-vacceoyl-[acyl-carrier protein]  (cytosol)
   Genes: NP_414722.1 or NP_415474.1

51. enoyl-[acyl-carrier-protein] reductase (NADH) (n-C18:1), EC 1.3.1.9
   H+ + NADH + trans-3-cis-11-vacceoyl-[acyl-carrier protein] <-> NAD + Octadecenoyl-ACP  (cytosol)
   Genes: NP_415804.1

52. fatty-acyl-ACP hydrolase, EC 3.1.2.14
   H2O + Octadecanoyl-ACP -> H+ + ACP + ocdca  (cytosol)
   Genes: NP_415027.1

Subsystem: cis-vaccenate biosynthesis